One subsystem of AGORA2 Enterococcus faecalis RM3817, a genome-scale metabolic model of Enterococcus faecalis RM3817, version 2.01: 155 reactions and 20 genes (part 2 of 2).

80. isotetradecanoyl-glycerol-3-phosphate O-acyltransferase, EC 2.3.1.15
   Glycerol 3-phosphate + H+ + fa1coa,Iso-C14:0 CoA Isotetradecanoyl-CoA → 1-isotetradecanoyl-sn-glycerol 3-phosphate (12-methyl-tridecanoyl, iso-C14) + CoA  (cytosol)
   Genes: UO7_RS15755 and unknown gene
   MetaNetX MNXR28664

81. isotetradecanoyl-1-acylglycerol-3-phosphate O-acyltransferase, EC 2.3.1.51
   1-isotetradecanoyl-sn-glycerol 3-phosphate (12-methyl-tridecanoyl, iso-C14) + fa1coa,Iso-C14:0 CoA Isotetradecanoyl-CoA → CoA + H+ + 1,2-diisotetradecanoyl-sn-glycerol 3-phosphate (12-methyl-tridecanoyl, iso-C14)  (cytosol)
   Genes: UO7_RS13530
   MetaNetX MNXR28673

82. isotetradecanoyl-phosphatidate cytidylyltransferase, EC 2.7.7.41
   CTP + H+ + 1,2-diisotetradecanoyl-sn-glycerol 3-phosphate (12-methyl-tridecanoyl, iso-C14) → CDP-1,2-diisotetradecanoylglycerol (12-methyl-tridecanoyl, iso-C14) + Diphosphate  (cytosol)
   Genes: UO7_RS12765
   MetaNetX MNXR80503

83. isotetradecanoyl-CDPdiacylglycerolsn-glycerol-3-phosphate 3-phosphatidyltransferase, EC 2.7.8.5
   CDP-1,2-diisotetradecanoylglycerol (12-methyl-tridecanoyl, iso-C14) + Glycerol 3-phosphate → CMP + H+ + Phosphatidylglycerophosphate (12-methyltridecanoyl, iso-C14)  (cytosol)
   Genes: UO7_RS15940
   MetaNetX MNXR28718

84. isopentadecanoyl-glycerol-3-phosphate O-acyltransferase, EC 2.3.1.15
   Glycerol 3-phosphate + H+ + fa3coa,Iso-C15:0 CoA Isopentadecanoyl-CoA → 1-isopentadecanoyl-sn-glycerol 3-phosphate (13-methyl-tetradecanoyl, iso-C15) + CoA  (cytosol)
   Genes: UO7_RS15755 and unknown gene
   MetaNetX MNXR28665

85. isopentadecanoyl-1-acylglycerol-3-phosphate O-acyltransferase, EC 2.3.1.51
   1-isopentadecanoyl-sn-glycerol 3-phosphate (13-methyl-tetradecanoyl, iso-C15) + fa3coa,Iso-C15:0 CoA Isopentadecanoyl-CoA → CoA + H+ + 1,2-diisopentadecanoyl-sn-glycerol 3-phosphate (13-methyl-tetradecanoyl, iso-C15)  (cytosol)
   Genes: UO7_RS13530
   MetaNetX MNXR28674

86. isopentadecanoyl-phosphatidate cytidylyltransferase, EC 2.7.7.41
   CTP + H+ + 1,2-diisopentadecanoyl-sn-glycerol 3-phosphate (13-methyl-tetradecanoyl, iso-C15) → CDP-1,2-diisopentadecanoylglycerol (13-methyl-tetradecanoyl, iso-C15) + Diphosphate  (cytosol)
   Genes: UO7_RS12765
   MetaNetX MNXR80504

87. isopentadecanoyl-CDPdiacylglycerolsn-glycerol-3-phosphate 3-phosphatidyltransferase, EC 2.7.8.5
   CDP-1,2-diisopentadecanoylglycerol (13-methyl-tetradecanoyl, iso-C15) + Glycerol 3-phosphate → CMP + H+ + Phosphatidylglycerophosphate (13-methyltetradecanoyl, iso-C15)  (cytosol)
   Genes: UO7_RS15940
   MetaNetX MNXR28719

88. isohexadecanoyl-glycerol-3-phosphate O-acyltransferase, EC 2.3.1.15
   Glycerol 3-phosphate + H+ + fa6coa,Iso-C16:0 CoA Isohexadecanoyl-CoA → 1-isohexadecanoyl-sn-glycerol 3-phosphate (14-methyl-pentadecanoyl, iso-C16) + CoA  (cytosol)
   Genes: unknown gene and UO7_RS15755
   MetaNetX MNXR28667

89. isohexadecanoyl-1-acylglycerol-3-phosphate O-acyltransferase, EC 2.3.1.51
   1-isohexadecanoyl-sn-glycerol 3-phosphate (14-methyl-pentadecanoyl, iso-C16) + fa6coa,Iso-C16:0 CoA Isohexadecanoyl-CoA → CoA + H+ + 1,2-diisohexadecanoyl-sn-glycerol 3-phosphate (14-methyl-pentadecanoyl, iso-C16)  (cytosol)
   Genes: UO7_RS13530
   MetaNetX MNXR28676

90. isohexadecanoyl-phosphatidate cytidylyltransferase, EC 2.7.7.41
   CTP + H+ + 1,2-diisohexadecanoyl-sn-glycerol 3-phosphate (14-methyl-pentadecanoyl, iso-C16) → CDP-1,2-diisohexadecanoylglycerol (14-methyl-pentadecanoyl, iso-C16) + Diphosphate  (cytosol)
   Genes: UO7_RS12765
   MetaNetX MNXR80506

91. isohexadecanoyl-CDPdiacylglycerolsn-glycerol-3-phosphate 3-phosphatidyltransferase, EC 2.7.8.5
   CDP-1,2-diisohexadecanoylglycerol (14-methyl-pentadecanoyl, iso-C16) + Glycerol 3-phosphate → CMP + H+ + Phosphatidylglycerophosphate (14-methylpentadecanoyl, iso-C16)  (cytosol)
   Genes: UO7_RS15940
   MetaNetX MNXR28721

92. isoheptadecanoyl-glycerol-3-phosphate O-acyltransferase, EC 2.3.1.15
   Glycerol 3-phosphate + fa11coa, Iso-C17:0 CoA Isoheptadecanoyl-CoA → 1-isoheptadecanoyl-sn-glycerol 3-phosphate (15-methyl-hexadecanoyl, iso-C17) + CoA  (cytosol)
   Genes: UO7_RS15755 and unknown gene
   MetaNetX MNXR28662

93. isoheptadecanoyl-1-acylglycerol-3-phosphate O-acyltransferase, EC 2.3.1.51
   1-isoheptadecanoyl-sn-glycerol 3-phosphate (15-methyl-hexadecanoyl, iso-C17) + fa11coa, Iso-C17:0 CoA Isoheptadecanoyl-CoA → CoA + 1,2-diisoheptadecanoyl-sn-glycerol 3-phosphate (15-methyl-hexadecanoyl, iso-C17)  (cytosol)
   Genes: UO7_RS13530
   MetaNetX MNXR28672

94. isoheptadecanoyl-phosphatidate cytidylyltransferase, EC 2.7.7.41
   CTP + H+ + 1,2-diisoheptadecanoyl-sn-glycerol 3-phosphate (15-methyl-hexadecanoyl, iso-C17) → CDP-1,2-diisoheptadecanoylglycerol (15-methyl-hexadecanoyl, iso-C17) + Diphosphate  (cytosol)
   Genes: UO7_RS12765
   MetaNetX MNXR80501

95. isoheptadecanoyl-CDPdiacylglycerolsn-glycerol-3-phosphate 3-phosphatidyltransferase, EC 2.7.8.5
   CDP-1,2-diisoheptadecanoylglycerol (15-methyl-hexadecanoyl, iso-C17) + Glycerol 3-phosphate → CMP + H+ + Phosphatidylglycerophosphate (15-methyl-hexadecanoyl, iso-C17)  (cytosol)
   Genes: UO7_RS15940
   MetaNetX MNXR28716

96. isoheptadecanoyl-Phosphatidylglycerophosphate phosphohydrolase, EC 3.1.3.27
   H2O + Phosphatidylglycerophosphate (15-methyl-hexadecanoyl, iso-C17) → Phosphatidylglycerol (15-methyl-hexadecanoyl, iso-C17) + phosphate  (cytosol)
   MetaNetX MNXR28722

97. isoheptadecanoyl-CDPdiacylglycerol-serine O-phosphatidyltransferase, EC 2.7.8.8
   CDP-1,2-diisoheptadecanoylglycerol (15-methyl-hexadecanoyl, iso-C17) + L-serine → CMP + H+ + Phosphatidylserine (15-methyl-hexadecanoyl, iso-C17)  (cytosol)
   MetaNetX MNXR28683

98. isoheptadecanoyl-phosphatidylserine decarboxylase, EC 4.1.1.65
   H+ + Phosphatidylserine (15-methyl-hexadecanoyl, iso-C17) → CO2 + Phosphatidylethanolamine (15-methyl-hexadecanoyl, iso-C17)  (cytosol)
   MetaNetX MNXR28689

99. isoheptadecanoyl-phosphatidic acid phosphatase, EC 3.1.3.4
   H2O + 1,2-diisoheptadecanoyl-sn-glycerol 3-phosphate (15-methyl-hexadecanoyl, iso-C17) → 1,2-Diisoheptadecanoyl-sn-glycerol + phosphate  (cytosol)
   MetaNetX MNXR28695

100. isoheptadecanoyl-Diacylglycerol kinase, EC 2.7.1.107
   1,2-Diisoheptadecanoyl-sn-glycerol + ATP → ADP + H+ + 1,2-diisoheptadecanoyl-sn-glycerol 3-phosphate (15-methyl-hexadecanoyl, iso-C17)  (cytosol)
   Genes: UO7_RS12415
   MetaNetX MNXR28710

101. glycerol-3-phosphate cytidylyltransferase, EC 2.7.7.39
   CTP + Glycerol 3-phosphate + H+ → CDPglycerol + Diphosphate  (cytosol)
   Genes: UO7_RS11750
   MetaNetX MNXR99874

102. Glycerol-3-Phosphate Dehydrogenase (NAD), EC 1.1.1.94
   Glycerol 3-phosphate + NAD+ ⇌ Dihydroxyacetone phosphate + H+ + NADH  (cytosol)
   Genes: UO7_RS10255
   MetaNetX MNXR2438

103. Alkaline Phosphatase, EC 3.1.3.1
   Dihydroxyacetone phosphate + H2O → glycerone + phosphate  (cytosol)
   Genes: UO7_RS14810
   MetaNetX MNXR662

104. glycerol-3-phosphate dehydrogenase (NADP), EC 1.1.1.94
   Glycerol 3-phosphate + NADP+ → Dihydroxyacetone phosphate + H+ + NADPH  (cytosol)
   Genes: UO7_RS10255
   Rhea 11099; KEGG R00844; MetaNetX MNXR99877

105. glycerol 3 phosphate oxidase, EC 1.1.3.21
   Glycerol 3-phosphate + O2 → Dihydroxyacetone phosphate + Hydrogen peroxide  (cytosol)
   Genes: UO7_RS10885
   MetaNetX MNXR14674

106. Phosphatidylserine syntase (n-C18:0), EC 2.7.8.8
   CDP-1,2-dioctadecanoylglycerol + L-serine → CMP + H+ + phosphatidylserine (dioctadecanoyl, n-C18:0)  (cytosol)
   MetaNetX MNXR69817

107. Phosphatidylserine decarboxylase (n-C18:0), EC 4.1.1.65
   H+ + phosphatidylserine (dioctadecanoyl, n-C18:0) → CO2 + phosphatidylethanolamine (dioctadecanoyl, n-C18:0)  (cytosol)
   MetaNetX MNXR69806

108. diacylglycerol kinase (n-C12:0), EC 2.7.1.107
   1,2-Diacyl-sn-glycerol (didodecanoyl, n-C12:0) + ATP → ADP + H+ + 1,2-didodecanoyl-sn-glycerol 3-phosphate  (cytosol)
   Genes: UO7_RS12415
   MetaNetX MNXR94179

109. diacylglycerol kinase (n-C14:0), EC 2.7.1.107
   1,2-Diacyl-sn-glycerol (ditetradecanoyl, n-C14:0) + ATP → ADP + H+ + 1,2-ditetradecanoyl-sn-glycerol 3-phosphate  (cytosol)
   Genes: UO7_RS12415
   MetaNetX MNXR94180

110. diacylglycerol kinase (n-C14:1), EC 2.7.1.107
   1,2-Diacyl-sn-glycerol (ditetradec-7-enoyl, n-C14:1) + ATP → ADP + H+ + 1,2-ditetradec-7-enoyl-sn-glycerol 3-phosphate  (cytosol)
   Genes: UO7_RS12415
   MetaNetX MNXR94181

111. diacylglycerol kinase (n-C16:0), EC 2.7.1.107
   1,2-Diacyl-sn-glycerol (dihexadecanoyl, n-C16:0) + ATP → ADP + H+ + 1,2-dihexadecanoyl-sn-glycerol 3-phosphate  (cytosol)
   Genes: UO7_RS12415
   MetaNetX MNXR82117

112. diacylglycerol kinase (n-C16:1), EC 2.7.1.107
   1,2-Diacyl-sn-glycerol (dihexadec-9-enoyl, n-C16:1) + ATP → ADP + H+ + 1,2-dihexadec-9-enoyl-sn-glycerol 3-phosphate  (cytosol)
   Genes: UO7_RS12415
   MetaNetX MNXR94182

113. diacylglycerol kinase (n-C18:1), EC 2.7.1.107
   1,2-Diacyl-sn-glycerol (dioctadec-11-enoyl, n-C18:1) + ATP → ADP + H+ + 1,2-dioctadec-11-enoyl-sn-glycerol 3-phosphate  (cytosol)
   Genes: UO7_RS12415
   MetaNetX MNXR94184

114. Glycerophosphodiester Phosphodiesterase (Glycerophosphocholine), EC 3.1.4.2, 3.1.4.46
   sn-Glycero-3-phosphocholine + H2O → Choline + Glycerol 3-phosphate + H+  (cytosol)
   Genes: UO7_RS11720 or UO7_RS05775 or UO7_RS10780
   Rhea 16064; KEGG R01030; MetaNetX MNXR100410

115. anteisopentadecanoyl-Diacylglycerol kinase, EC 2.7.1.107
   1,2-Dianteisopentadecanoyl-sn-glycerol + ATP → ADP + H+ + 1,2-dianteisopentadecanoyl-sn-glycerol 3-phosphate (12-methyl-tetradecanoyl, anteiso-C15)  (cytosol)
   Genes: UO7_RS12415
   MetaNetX MNXR28714

116. isohexadecanoyl-Diacylglycerol kinase, EC 2.7.1.107
   1,2-Diisohexadecanoyl-sn-glycerol + ATP → ADP + H+ + 1,2-diisohexadecanoyl-sn-glycerol 3-phosphate (14-methyl-pentadecanoyl, iso-C16)  (cytosol)
   Genes: UO7_RS12415
   MetaNetX MNXR28715

117. isopentadecanoyl-Diacylglycerol kinase, EC 2.7.1.107
   1,2-Diisopentadecanoyl-sn-glycerol + ATP → ADP + H+ + 1,2-diisopentadecanoyl-sn-glycerol 3-phosphate (13-methyl-tetradecanoyl, iso-C15)  (cytosol)
   Genes: UO7_RS12415
   MetaNetX MNXR28713

118. isotetradecanoyl-Diacylglycerol kinase, EC 2.7.1.107
   1,2-Diisotetradecanoyl-sn-glycerol + ATP → ADP + H+ + 1,2-diisotetradecanoyl-sn-glycerol 3-phosphate (12-methyl-tridecanoyl, iso-C14)  (cytosol)
   Genes: UO7_RS12415
   MetaNetX MNXR28712

119. Lysophospholipase L1 (2-acylglycerophosphoethanolamine, n-C12:0), EC 3.1.1.5
   1-Acyl-sn-glycero-3-phosphoethanolamine (n-C12:0) + H2O → laurate + sn-Glycero-3-phosphoethanolamine + H+  (cytosol)
   Genes: UO7_RS17275
   MetaNetX MNXR94194

120. Glycerophosphodiester phosphodiesterase (Glycerophosphoethanolamine), EC 3.1.4.46
   sn-Glycero-3-phosphoethanolamine + H2O → Ethanolamine + Glycerol 3-phosphate + H+  (cytosol)
   Genes: UO7_RS11720 or UO7_RS05775 or UO7_RS10780
   MetaNetX MNXR2803

121. Lysophospholipase L1 (2-acylglycerophosphoethanolamine, n-C14:0), EC 3.1.1.5
   1-Acyl-sn-glycero-3-phosphoethanolamine (n-C14:0) + H2O → sn-Glycero-3-phosphoethanolamine + H+ + tetradecanoate (n-C14:0)  (cytosol)
   Genes: UO7_RS17275
   MetaNetX MNXR3277

122. Lysophospholipase L1 (2-acylglycerophosphoethanolamine, n-C14:1), EC 3.1.1.5
   1-Acyl-sn-glycero-3-phosphoethanolamine (n-C14:1) + H2O → sn-Glycero-3-phosphoethanolamine + H+ + tetradecenoate (n-C14:1)  (cytosol)
   Genes: UO7_RS17275
   MetaNetX MNXR94195

123. Lysophospholipase L1 (2-acylglycerophosphoethanolamine, n-C16:0), EC 3.1.1.5
   1-Acyl-sn-glycero-3-phosphoethanolamine (n-C16:0) + H2O → sn-Glycero-3-phosphoethanolamine + H+ + Hexadecanoate (n-C16:0)  (cytosol)
   Genes: UO7_RS17275
   MetaNetX MNXR3279

124. Lysophospholipase L1 (2-acylglycerophosphoethanolamine, n-C16:1), EC 3.1.1.5
   1-Acyl-sn-glycero-3-phosphoethanolamine (n-C16:1) + H2O → sn-Glycero-3-phosphoethanolamine + H+ + Hexadecenoate (n-C16:1)  (cytosol)
   Genes: UO7_RS17275
   MetaNetX MNXR94196

125. Lysophospholipase L1 (2-acylglycerophosphoethanolamine, n-C18:0), EC 3.1.1.5
   1-Acyl-sn-glycero-3-phosphoethanolamine (n-C18:0) + H2O → sn-Glycero-3-phosphoethanolamine + H+ + octadecanoate (n-C18:0)  (cytosol)
   Genes: UO7_RS17275
   MetaNetX MNXR80382

126. Lysophospholipase L1 (2-acylglycerophosphoethanolamine, n-C18:1), EC 3.1.1.5
   1-Acyl-sn-glycero-3-phosphoethanolamine (n-C18:1) + H2O → sn-Glycero-3-phosphoethanolamine + H+ + octadecenoate (n-C18:1)  (cytosol)
   Genes: UO7_RS17275
   MetaNetX MNXR80383

127. Lysophospholipase L1 (2-acylglycerophosphoglycerol, n-C12:0), EC 3.1.1.5
   1-Acyl-sn-glycero-3-phosphoglycerol (n-C12:0) + H2O → laurate + Glycerophosphoglycerol + H+  (cytosol)
   Genes: UO7_RS17275
   MetaNetX MNXR94197

128. Glycerophosphodiester phosphodiesterase (Glycerophosphoglycerol), EC 3.1.4.46
   Glycerophosphoglycerol + H2O → Glycerol 3-phosphate + Glycerol + H+  (cytosol)
   Genes: UO7_RS05775 or UO7_RS11720 or UO7_RS10780
   MetaNetX MNXR69183

129. Lysophospholipase L1 (2-acylglycerophosphoglycerol, n-C14:0), EC 3.1.1.5
   1-Acyl-sn-glycero-3-phosphoglycerol (n-C14:0) + H2O → Glycerophosphoglycerol + H+ + tetradecanoate (n-C14:0)  (cytosol)
   Genes: UO7_RS17275
   MetaNetX MNXR94198

130. Lysophospholipase L1 (2-acylglycerophosphoglycerol, n-C14:1), EC 3.1.1.5
   1-Acyl-sn-glycero-3-phosphoglycerol (n-C14:1) + H2O → Glycerophosphoglycerol + H+ + tetradecenoate (n-C14:1)  (cytosol)
   Genes: UO7_RS17275
   MetaNetX MNXR94199

131. Lysophospholipase L1 (2-acylglycerophosphoglycerol, n-C16:0), EC 3.1.1.5
   1-Acyl-sn-glycero-3-phosphoglycerol (n-C16:0) + H2O → Glycerophosphoglycerol + H+ + Hexadecanoate (n-C16:0)  (cytosol)
   Genes: UO7_RS17275
   MetaNetX MNXR94200

132. Lysophospholipase L1 (2-acylglycerophosphoglycerol, n-C16:1), EC 3.1.1.5
   1-Acyl-sn-glycero-3-phosphoglycerol (n-C16:1) + H2O → Glycerophosphoglycerol + H+ + Hexadecenoate (n-C16:1)  (cytosol)
   Genes: UO7_RS17275
   MetaNetX MNXR94201

133. Lysophospholipase L1 (2-acylglycerophosphoglycerol, n-C18:0), EC 3.1.1.5
   1-Acyl-sn-glycero-3-phosphoglycerol (n-C18:0) + H2O → Glycerophosphoglycerol + H+ + octadecanoate (n-C18:0)  (cytosol)
   Genes: UO7_RS17275
   MetaNetX MNXR94202

134. Lysophospholipase L1 (2-acylglycerophosphoglycerol, n-C18:1), EC 3.1.1.5
   1-Acyl-sn-glycero-3-phosphoglycerol (n-C18:1) + H2O → Glycerophosphoglycerol + H+ + octadecenoate (n-C18:1)  (cytosol)
   Genes: UO7_RS17275
   MetaNetX MNXR69346

135. Lysophospholipase L2 (2-acylglycerophosphotidate, n-C12:0), EC 3.1.1.5
   2-dodecanoyl-sn-glycerol 3-phosphate + H2O → laurate + Glycerol 3-phosphate + 2 H+  (cytosol)
   Genes: UO7_RS17275
   MetaNetX MNXR69347

136. Lysophospholipase L2 (2-acylglycerophosphotidate, n-C14:0), EC 3.1.1.5
   2-tetradecanoyl-sn-glycerol 3-phosphate + H2O → Glycerol 3-phosphate + 2 H+ + tetradecanoate (n-C14:0)  (cytosol)
   Genes: UO7_RS17275
   MetaNetX MNXR69348

137. Lysophospholipase L2 (2-acylglycerophosphotidate, n-C14:1), EC 3.1.1.5
   2-tetradec-7-enoyl-sn-glycerol 3-phosphate + H2O → Glycerol 3-phosphate + 2 H+ + tetradecenoate (n-C14:1)  (cytosol)
   Genes: UO7_RS17275
   MetaNetX MNXR69349

138. Lysophospholipase L2 (2-acylglycerophosphotidate, n-C16:0), EC 3.1.1.5
   2-hexadecanoyl-sn-glycerol 3-phosphate + H2O → Glycerol 3-phosphate + 2 H+ + Hexadecanoate (n-C16:0)  (cytosol)
   Genes: UO7_RS17275
   MetaNetX MNXR83224

139. Lysophospholipase L2 (2-acylglycerophosphotidate, n-C16:1), EC 3.1.1.5
   2-hexadec-9-enoyl-sn-glycerol 3-phosphate + H2O → Glycerol 3-phosphate + 2 H+ + Hexadecenoate (n-C16:1)  (cytosol)
   Genes: UO7_RS17275
   MetaNetX MNXR80385

140. Lysophospholipase L2 (2-acylglycerophosphotidate, n-C18:0), EC 3.1.1.5
   2-octadecanoyl-sn-glycerol 3-phosphate + H2O → Glycerol 3-phosphate + 2 H+ + octadecanoate (n-C18:0)  (cytosol)
   Genes: UO7_RS17275
   MetaNetX MNXR83225

141. Lysophospholipase L2 (2-acylglycerophosphotidate, n-C18:1), EC 3.1.1.5
   2-octadec-11-enoyl-sn-glycerol 3-phosphate + H2O → Glycerol 3-phosphate + 2 H+ + octadecenoate (n-C18:1)  (cytosol)
   Genes: UO7_RS17275
   MetaNetX MNXR69352

142. Lysophospholipase L2 (2-acylglycerophosphoethanolamine, n-C12:0), EC 3.1.1.5
   2-Acyl-sn-glycero-3-phosphoethanolamine (n-C12:0) + H2O → laurate + sn-Glycero-3-phosphoethanolamine + H+  (cytosol)
   Genes: UO7_RS17275
   MetaNetX MNXR94217

143. Lysophospholipase L2 (2-acylglycerophosphoethanolamine, n-C14:0), EC 3.1.1.5
   2-Acyl-sn-glycero-3-phosphoethanolamine (n-C14:0) + H2O → sn-Glycero-3-phosphoethanolamine + H+ + tetradecanoate (n-C14:0)  (cytosol)
   Genes: UO7_RS17275
   MetaNetX MNXR3312

144. Lysophospholipase L2 (2-acylglycerophosphoethanolamine, n-C14:1), EC 3.1.1.5
   2-Acyl-sn-glycero-3-phosphoethanolamine (n-C14:1) + H2O → sn-Glycero-3-phosphoethanolamine + H+ + tetradecenoate (n-C14:1)  (cytosol)
   Genes: UO7_RS17275
   MetaNetX MNXR94218

145. Lysophospholipase L2 (2-acylglycerophosphoethanolamine, n-C16:0), EC 3.1.1.5
   2-Acyl-sn-glycero-3-phosphoethanolamine (n-C16:0) + H2O → sn-Glycero-3-phosphoethanolamine + H+ + Hexadecanoate (n-C16:0)  (cytosol)
   Genes: UO7_RS17275
   MetaNetX MNXR69370

146. Lysophospholipase L2 (2-acylglycerophosphoethanolamine, n-C16:1), EC 3.1.1.5
   2-Acyl-sn-glycero-3-phosphoethanolamine (n-C16:1) + H2O → sn-Glycero-3-phosphoethanolamine + H+ + Hexadecenoate (n-C16:1)  (cytosol)
   Genes: UO7_RS17275
   MetaNetX MNXR94219

147. Lysophospholipase L2 (2-acylglycerophosphoethanolamine, n-C18:0), EC 3.1.1.5
   2-Acyl-sn-glycero-3-phosphoethanolamine (n-C18:0) + H2O → sn-Glycero-3-phosphoethanolamine + H+ + octadecanoate (n-C18:0)  (cytosol)
   Genes: UO7_RS17275
   MetaNetX MNXR69371

148. Lysophospholipase L2 (2-acylglycerophosphoethanolamine, n-C18:1), EC 3.1.1.5
   2-Acyl-sn-glycero-3-phosphoethanolamine (n-C18:1) + H2O → sn-Glycero-3-phosphoethanolamine + H+ + octadecenoate (n-C18:1)  (cytosol)
   Genes: UO7_RS17275
   MetaNetX MNXR94220

149. Lysophospholipase L2 (2-acylglycerophosphoglycerol, n-C12:0), EC 3.1.1.5
   2-Acyl-sn-glycero-3-phosphoglycerol (n-C12:0) + H2O → laurate + Glycerophosphoglycerol + H+  (cytosol)
   Genes: UO7_RS17275
   MetaNetX MNXR94221

150. Lysophospholipase L2 (2-acylglycerophosphoglycerol, n-C14:0), EC 3.1.1.5
   2-Acyl-sn-glycero-3-phosphoglycerol (n-C14:0) + H2O → Glycerophosphoglycerol + H+ + tetradecanoate (n-C14:0)  (cytosol)
   Genes: UO7_RS17275
   MetaNetX MNXR94222

151. Lysophospholipase L2 (2-acylglycerophosphoglycerol, n-C14:1), EC 3.1.1.5
   2-Acyl-sn-glycero-3-phosphoglycerol (n-C14:1) + H2O → Glycerophosphoglycerol + H+ + tetradecenoate (n-C14:1)  (cytosol)
   Genes: UO7_RS17275
   MetaNetX MNXR94223

152. Lysophospholipase L2 (2-acylglycerophosphoglycerol, n-C16:0), EC 3.1.1.5
   2-Acyl-sn-glycero-3-phosphoglycerol (n-C16:0) + H2O → Glycerophosphoglycerol + H+ + Hexadecanoate (n-C16:0)  (cytosol)
   Genes: UO7_RS17275
   MetaNetX MNXR94224

153. Lysophospholipase L2 (2-acylglycerophosphoglycerol, n-C16:1), EC 3.1.1.5
   2-Acyl-sn-glycero-3-phosphoglycerol (n-C16:1) + H2O → Glycerophosphoglycerol + H+ + Hexadecenoate (n-C16:1)  (cytosol)
   Genes: UO7_RS17275
   MetaNetX MNXR94225

154. Lysophospholipase L2 (2-acylglycerophosphoglycerol, n-C18:0), EC 3.1.1.5
   2-Acyl-sn-glycero-3-phosphoglycerol (n-C18:0) + H2O → Glycerophosphoglycerol + H+ + octadecanoate (n-C18:0)  (cytosol)
   Genes: UO7_RS17275
   MetaNetX MNXR94226

155. Lysophospholipase L2 (2-acylglycerophosphoglycerol, n-C18:1), EC 3.1.1.5
   2-Acyl-sn-glycero-3-phosphoglycerol (n-C18:1) + H2O → Glycerophosphoglycerol + H+ + octadecenoate (n-C18:1)  (cytosol)
   Genes: UO7_RS17275
   MetaNetX MNXR94227

Subsystem: Glycerophospholipid metabolism